complete metabolite info (LewisLabUCSD/celegans_reconciliation): Phosphatidylinositol phosphate metabolism
Organism: an organism or community that the file does not name
19 reactions and 14 genes.

- UDP-N-acetyl-D-glucosamine [cytosol] + an L-1-phosphatidyl-inositol [mitochondrion] -> H+ [cytosol] + UDP [nucleus] + a 6-(N-acetyl-D-glucosaminyl)-1-phosphatidyl-1D-myo-inositol [cytosol]. phosphatidylinositol N-acetylglucosaminyltransferase (EC 2.4.1.198), encoded by T20D3.8. proteins: T20D3.8
- H2O [cytosol] + a 6-(N-acetyl-D-glucosaminyl)-1-phosphatidyl-1D-myo-inositol [cytosol] -> H+ [mitochondrion] + 6-(-alpha-D-glucosaminyl)-1-phosphatidyl-1D-myo-inositol [cytosol] + acetate [cytosol]. N-acetylglucosaminylphosphatidylinositol deacetylase (EC 3.5.1.89), encoded by Y52B11C.1. proteins: MONOMER909-5
- 6-(-alpha-D-glucosaminyl)-1-phosphatidyl-1D-myo-inositol [cytosol] + palmitoyl-CoA [nucleus] -> glucosaminyl-acylphosphatidylinositol [nucleus] + CoA [nucleus]. RXN909_58_c (EC 2.3.-.-), no gene assigned.
- glucosaminyl-acylphosphatidylinositol [nucleus] + a dolichyl -beta-D-mannosyl phosphate [cytosol] -> mgacpail [cytosol] + H+ [mitochondrion] + a dolichyl phosphate [cytosol]. RXN909_67_c, encoded by B0491.1. proteins: B0491.1
- mgacpail + an L-1-phosphatidyl-ethanolamine -> emgacpail + a 1,2-diacylglycerol in the cytosol. RXN909_78_c, encoded by Y54E10BR.1. proteins: Y54E10BR.1
- gpi [nucleus] + a 1,2-diacylglycerol [cytosol] -> em2emgacpail [mitochondrion] + an L-1-phosphatidyl-ethanolamine [cytosol]. RXN909_154_c, no gene assigned.
- em2emgacpail [mitochondrion] + a dolichyl -beta-D-mannosyl phosphate [cytosol] -> mem2emgacpail [cytosol] + H+ [mitochondrion] + a dolichyl phosphate [cytosol]. RXN909_150_c, no gene assigned.
- m3emgacpail + an L-1-phosphatidyl-ethanolamine -> mem2emgacpail + a 1,2-diacylglycerol in the cytosol. M4CET3_c (EC 2.7.8.1), encoded by C27A12.9. proteins: C27A12.9
- m2gacpail [mitochondrion] + an L-1-phosphatidyl-ethanolamine [cytosol] -> memgacpail [extracellular space] + a 1,2-diacylglycerol [cytosol]. H3ET_c, encoded by Y54E10BR.1. proteins: Y54E10BR.1
- memgacpail [extracellular space] + a dolichyl -beta-D-mannosyl phosphate [cytosol] -> m2emgacpail [cytosol] + H+ [mitochondrion] + a dolichyl phosphate [cytosol]. RXN909_80_c, no gene assigned.
- m2emgacpail [cytosol] + an L-1-phosphatidyl-ethanolamine [cytosol] -> em2emgacpail [mitochondrion] + a 1,2-diacylglycerol [cytosol]. RXN909_113_c (EC 2.7.8.1), encoded by C27A12.9. proteins: C27A12.9
- m3gacpail + an L-1-phosphatidyl-ethanolamine -> em3gacpail + a 1,2-diacylglycerol in the cytosol. H4ET3_c (EC 2.7.8.1), encoded by (C27A12.9) or (Y54E10BR.1). proteins: C27A12.9, Y54E10BR.1
- emgacpail [cytosol] + a dolichyl -beta-D-mannosyl phosphate [cytosol] -> memgacpail [extracellular space] + H+ [mitochondrion] + a dolichyl phosphate [cytosol]. RXN909_79_c, encoded by T09B4.1. proteins: T09B4.1
- mgacpail [cytosol] + a dolichyl -beta-D-mannosyl phosphate [cytosol] -> m2gacpail [mitochondrion] + H+ [mitochondrion] + a dolichyl phosphate [cytosol]. RXN909_323_c, encoded by T09B4.1. proteins: T09B4.1
- UDP-N-acetyl-D-glucosamine [mitochondrion] + an L-1-phosphatidyl-inositol [cytosol] -> H+ [cytosol] + UDP [mitochondrion] + a 6-(N-acetyl-D-glucosaminyl)-1-phosphatidyl-1D-myo-inositol [nucleus]. phosphatidylinositol N-acetylglucosaminyltransferase (EC 2.4.1.198), encoded by (D2085.6) or (F01G4.5). proteins: D2085.6, F01G4.5
- UDP-N-acetyl-D-glucosamine [nucleus] + an L-1-phosphatidyl-inositol [cytosol] -> H+ [mitochondrion] + UDP [cytosol] + a 6-(N-acetyl-D-glucosaminyl)-1-phosphatidyl-1D-myo-inositol [cytosol]. phosphatidylinositol N-acetylglucosaminyltransferase (EC 2.4.1.198), encoded by (D2085.6) or (F01G4.5) or (T20D3.8). proteins: D2085.6, F01G4.5, T20D3.8
- gpail [mitochondrion] + palmitoyl-CoA [nucleus] -> glucosaminyl-acylphosphatidylinositol [nucleus] + CoA [nucleus]. RXN909_266_c, encoded by Y110A2AL.12. proteins: MONOMER909-3884
- glycophosphatidylinositol (GPI)-anchored protein precursor [cytosol] + gpi [nucleus] -> gpi_sig [cytosol] + gpi_prot [extracellular space]. RXN909_151_c, encoded by (F17C11.7) or (T14G10.7) or (F33D11.9) or (T22C1.3) or (T05E11.6). proteins: MONOMER909-1312, T14G10.7, MONOMER909-4500, T22C1.3, T05E11.6
- gpi_sig [cytosol] + m em 3gacpail prot hs [nucleus] -> glycophosphatidylinositol (GPI)-anchored protein precursor [cytosol] + 6-(-alpha-D-glucosaminyl)-1-phosphatidyl-1D-myo-inositol [cytosol]. RXN909_155_c, encoded by (F17C11.7) or (T05E11.6) or (F33D11.9) or (T14G10.7) or (T22C1.3). proteins: MONOMER909-1312, T05E11.6, MONOMER909-4500, T14G10.7, T22C1.3

Genes: C27A12.9, F17C11.7, T14G10.7, F33D11.9, T22C1.3, T05E11.6, T09B4.1, Y54E10BR.1, T20D3.8, D2085.6, F01G4.5, B0491.1, Y52B11C.1, Y110A2AL.12